Reactions with no subsystem in an organism or community that the file does not name (part 1 of 3)
Subsystem of Model Exported from COBRA Toolbox (emilpaulitz/PCM), a genome-scale metabolic model of an organism or community that the file does not name. It holds 717 reactions and 566 genes.

reaction | equation | compartment | EC | gene rule | PMID
usage_prot_A0A1I9LMN9 | prot_pool → prot_A0A1I9LMN9 | chloroplast | - | At3g55870 | -
usage_prot_B5X4Z4 | prot_pool → prot_B5X4Z4 | chloroplast | - | At4g37670 | -
usage_prot_B9DFU2 | prot_pool → prot_B9DFU2 | chloroplast | - | At2g26170 | -
usage_prot_B9DHD3 | prot_pool → prot_B9DHD3 | chloroplast | - | At5g10330 | -
usage_prot_F4I907 | prot_pool → prot_F4I907 | chloroplast | - | At1g17650 | -
usage_prot_F4IPY2 | prot_pool → prot_F4IPY2 | chloroplast | - | At2g31170 | -
usage_prot_F4JHA2 | prot_pool → prot_F4JHA2 | chloroplast | - | At4g02260 | -
usage_prot_F4JJT9 | prot_pool → prot_F4JJT9 | chloroplast | - | At4g33760 | -
usage_prot_F4KE63 | prot_pool → prot_F4KE63 | chloroplast | - | At5g16715 | -
usage_prot_G00002 | prot_pool → prot_G00002 | chloroplast | - | ATws_4_1G65320 | -
usage_prot_G00003 | prot_pool → prot_G00003 | chloroplast | - | ATws_4_1G55480 | -
usage_prot_G00025 | prot_pool → prot_G00025 | chloroplast | - | ATws_4_1G55490 | -
usage_prot_G00031 | prot_pool → prot_G00031 | chloroplast | - | ATws_4_1G45230 | -
usage_prot_G00047 | prot_pool → prot_G00047 | chloroplast | - | ATws_4_1G65580 | -
usage_prot_G00048 | prot_pool → prot_G00048 | chloroplast | - | ATws_4_1G57200 | -
usage_prot_G00050 | prot_pool → prot_G00050 | chloroplast | - | ATws_4_1G30110 | -
usage_prot_G00051 | prot_pool → prot_G00051 | chloroplast | - | ATws_4_1G15590 | -
usage_prot_G00053 | prot_pool → prot_G00053 | chloroplast | - | ATws_4_1G55920 | -
usage_prot_G00057 | prot_pool → prot_G00057 | chloroplast | - | ATws_4_1G28450 | -
usage_prot_G00061 | prot_pool → prot_G00061 | chloroplast | - | ATws_4_1G73030 | -
usage_prot_G00062 | prot_pool → prot_G00062 | chloroplast | - | ATws_4_1G40690 | -
usage_prot_G00065 | prot_pool → prot_G00065 | chloroplast | - | ATws_4_1G39060 | -
usage_prot_G00068 | prot_pool → prot_G00068 | chloroplast | - | ATws_4_1G51910 | -
usage_prot_G00070 | prot_pool → prot_G00070 | chloroplast | - | ATws_4_1G38870 | -
usage_prot_G00073 | prot_pool → prot_G00073 | chloroplast | - | ATws_4_1G52820 | -
usage_prot_G00091 | prot_pool → prot_G00091 | chloroplast | - | ATws_4_1G32660 | -
usage_prot_G00093 | prot_pool → prot_G00093 | chloroplast | - | ATws_4_1G60580 | -
usage_prot_G00097 | prot_pool → prot_G00097 | chloroplast | - | ATws_4_1G30680 | -
usage_prot_G00100 | prot_pool → prot_G00100 | chloroplast | - | ATws_4_1G42450 | -
usage_prot_G00106 | prot_pool → prot_G00106 | chloroplast | - | ATws_4_1G33240 | -
usage_prot_G00113 | prot_pool → prot_G00113 | chloroplast | - | ATws_4_1G25970 | -
usage_prot_G00114 | prot_pool → prot_G00114 | chloroplast | - | ATws_4_1G17440 | -
usage_prot_G00124 | prot_pool → prot_G00124 | chloroplast | - | ATws_4_1G63690 | -
usage_prot_G00131 | prot_pool → prot_G00131 | chloroplast | - | ATws_4_1G66770 | -
usage_prot_G00132 | prot_pool → prot_G00132 | chloroplast | - | ATws_4_1G24850 | -
usage_prot_G00133 | prot_pool → prot_G00133 | chloroplast | - | ATws_4_1G70580 | -
usage_prot_G00139 | prot_pool → prot_G00139 | chloroplast | - | ATws_4_1G14510 | -
usage_prot_G00142 | prot_pool → prot_G00142 | chloroplast | - | ATws_4_1G38020 | -
usage_prot_G00145 | prot_pool → prot_G00145 | chloroplast | - | ATws_4_1G57230 | -
usage_prot_G00149 | prot_pool → prot_G00149 | chloroplast | - | ATws_4_1G26530 | -
usage_prot_G00150 | prot_pool → prot_G00150 | chloroplast | - | ATws_4_1G70040 | -
usage_prot_G00160 | prot_pool → prot_G00160 | chloroplast | - | ATws_4_1G41570 | -
usage_prot_G00161 | prot_pool → prot_G00161 | chloroplast | - | ATws_4_1G39480 | -
usage_prot_G00165 | prot_pool → prot_G00165 | chloroplast | - | ATws_4_1G28640 | -
usage_prot_G00166 | prot_pool → prot_G00166 | chloroplast | - | ATws_4_1G36340 | -
usage_prot_G00167 | prot_pool → prot_G00167 | chloroplast | - | ATws_4_1G18330 | -
usage_prot_G00171 | prot_pool → prot_G00171 | chloroplast | - | ATws_4_1G60170 | -
usage_prot_G00173 | prot_pool → prot_G00173 | chloroplast | - | ATws_4_1G23050 | -
usage_prot_G00174 | prot_pool → prot_G00174 | chloroplast | - | ATws_4_1G39120 | -
R00430_EXP_1: GTP:pyruvate 2-O-phosphotransferase | Phosphoenolpyruvate + H+, proton + Guanosine diphosphate + 0.00453322 prot_G00174 + 0.00470506 prot_G00728 → Pyruvate + Guanosine triphosphate | chloroplast | 2.7.1.40 | ATws_4_1G39120 and ATws_4_3G31990 | -
R01148_REV: D-alanine:2-oxoglutarate aminotransferase (reversible) | Pyruvate + D-Glutamate + 0.0335498 prot_Q8L493 → alpha-Ketoglutarate, 2-Oxoglutarate + H+, proton + D-Alanine | chloroplast | 2.6.1.21 | At5g57850 | -
R01148: D-alanine:2-oxoglutarate aminotransferase | alpha-Ketoglutarate, 2-Oxoglutarate + H+, proton + D-Alanine + 0.0335498 prot_Q8L493 → Pyruvate + D-Glutamate | chloroplast | 2.6.1.21 | At5g57850 | -
R01699_EXP_1: pyruvate:[dihydrolipoyllysine-residue acetyltransferase]-lipoyllysine 2-oxidoreductase (decarboxylating, acceptor-acetylating) | Pyruvate + H+, proton + (R)-N6-lipoyl-L-lysyl-[protein] + 0.0225383 prot_G00396 → (R)-N6-(S8-acetyldihydrolipoyl)-L-lysine residue + CO2, carbon dioxide | chloroplast | 1.2.4.1 | ATws_4_1G10090 | -
R00134_REV: formate:NADP+ oxidoreductase (reversible) | NADPH + CO2, carbon dioxide + 0.447296 prot_standard → NADP+ + Formate | chloroplast | 1.17.1.10 | - | -
R00134: formate:NADP+ oxidoreductase | NADP+ + Formate + 0.447296 prot_standard → NADPH + CO2, carbon dioxide | chloroplast | 1.17.1.10 | - | -
R01699_EXP_2: pyruvate:[dihydrolipoyllysine-residue acetyltransferase]-lipoyllysine 2-oxidoreductase (decarboxylating, acceptor-acetylating) | Pyruvate + H+, proton + (R)-N6-lipoyl-L-lysyl-[protein] + 0.0210997 prot_G00309 → (R)-N6-(S8-acetyldihydrolipoyl)-L-lysine residue + CO2, carbon dioxide | chloroplast | 1.2.4.1 | ATws_4_1G36990 | -
R01699_EXP_3: pyruvate:[dihydrolipoyllysine-residue acetyltransferase]-lipoyllysine 2-oxidoreductase (decarboxylating, acceptor-acetylating) | Pyruvate + H+, proton + (R)-N6-lipoyl-L-lysyl-[protein] + 0.0209608 prot_G00434 → (R)-N6-(S8-acetyldihydrolipoyl)-L-lysine residue + CO2, carbon dioxide | chloroplast | 1.2.4.1 | ATws_4_2G33340 | -
R03050_REV: 2-Acetolactate pyruvate-lyase (carboxylating) (reversible) | Pyruvate + 2-(alpha-Hydroxyethyl)thiamine diphosphate + 1.04377 prot_G00756 → ThPP, Thiamine pyrophosphate + 2-Acetolactate | chloroplast | 2.2.1.6 | ATws_4_3G43950 | -
R03050: 2-Acetolactate pyruvate-lyase (carboxylating) | ThPP, Thiamine pyrophosphate + 2-Acetolactate + 1.13234 prot_G00756 → Pyruvate + 2-(alpha-Hydroxyethyl)thiamine diphosphate | chloroplast | 2.2.1.6 | ATws_4_3G43950 | -
R04673: (S)-2-Aceto-2-hydroxybutanoate pyruvate-lyase (carboxylating) | H+, proton + 2-Oxobutanoate + 2-(alpha-Hydroxyethyl)thiamine diphosphate + 5.09234 prot_G00756 → ThPP, Thiamine pyrophosphate + (S)-2-Aceto-2-hydroxybutanoate | chloroplast | 2.2.1.6 | ATws_4_3G43950 | -
R04673_REV: (S)-2-Aceto-2-hydroxybutanoate pyruvate-lyase (carboxylating) (reversible) | ThPP, Thiamine pyrophosphate + (S)-2-Aceto-2-hydroxybutanoate + 1.13234 prot_G00756 → H+, proton + 2-Oxobutanoate + 2-(alpha-Hydroxyethyl)thiamine diphosphate | chloroplast | 2.2.1.6 | ATws_4_3G43950 | -
NADH_dmg_h: spontaneous NADH damaging; MNXR117736 | H2O, water + NADH + 2 H+, proton + 0.447296 prot_standard → (6S)-6beta-Hydroxy-1,4,5,6-tetrahydronicotinamide-adenine dinucleotide | chloroplast | - | - | -
R00094_REV: glutathione:NAD+ oxidoreductase (reversible) | NADH + H+, proton + Glutathione disulfide + 0.28052 prot_G00758 → 2 Glutathione + NAD+ | chloroplast | 1.8.1.7 | ATws_4_3G49880 | -
R00094: glutathione:NAD+ oxidoreductase | 2 Glutathione + NAD+ + 0.261826 prot_G00758 → NADH + H+, proton + Glutathione disulfide | chloroplast | 1.8.1.7 | ATws_4_3G49880 | -
R00260: glutamate racemase | Glutamate + H+, proton + 0.447296 prot_standard → D-Glutamate | chloroplast | 5.1.1.3 | - | -
R00260_REV: glutamate racemase (reversible) | D-Glutamate + 0.447296 prot_standard → Glutamate + H+, proton | chloroplast | 5.1.1.3 | - | -
R00430_EXP_2: GTP:pyruvate 2-O-phosphotransferase | Phosphoenolpyruvate + H+, proton + Guanosine diphosphate + 0.00470506 prot_G00728 + 0.00459929 prot_G01308 → Pyruvate + Guanosine triphosphate | chloroplast | 2.7.1.40 | ATws_4_3G31990 and ATws_4_5G51490 | -
R00572_EXP_1: CTP:pyruvate 2-O-phosphotransferase | Phosphoenolpyruvate + H+, proton + CDP + 0.00453322 prot_G00174 + 0.00470506 prot_G00728 → Pyruvate + Cytidine triphosphate | chloroplast | 2.7.1.40 | ATws_4_1G39120 and ATws_4_3G31990 | -
R00767_EXP_1: CTP:D-fructose-6-phosphate 1-phosphotransferase | H+, proton + D-Fructose 6-phosphate + Cytidine triphosphate + 0.226403 prot_G00533 → CDP + Fructose 1,6-bisphosphate | chloroplast | 2.7.1.11 | ATws_4_2G22130 | -
R00572_EXP_2: CTP:pyruvate 2-O-phosphotransferase | Phosphoenolpyruvate + H+, proton + CDP + 0.00470506 prot_G00728 + 0.00459929 prot_G01308 → Pyruvate + Cytidine triphosphate | chloroplast | 2.7.1.40 | ATws_4_3G31990 and ATws_4_5G51490 | -
R00767_EXP_2: CTP:D-fructose-6-phosphate 1-phosphotransferase | H+, proton + D-Fructose 6-phosphate + Cytidine triphosphate + 0.226838 prot_G01275 → CDP + Fructose 1,6-bisphosphate | chloroplast | 2.7.1.11 | ATws_4_5G60030 | -
R00659_EXP_1: UTP:pyruvate 2-O-phosphotransferase | Uridine diphosphate + Phosphoenolpyruvate + H+, proton + 0.00453322 prot_G00174 + 0.00470506 prot_G00728 → Pyruvate + Uridine triphosphate | chloroplast | 2.7.1.40 | ATws_4_1G39120 and ATws_4_3G31990 | -
R00769_EXP_1: UTP:D-fructose-6-phosphate 1-phosphotransferase | Uridine triphosphate + H+, proton + D-Fructose 6-phosphate + 0.226403 prot_G00533 → Uridine diphosphate + Fructose 1,6-bisphosphate | chloroplast | 2.7.1.11 | ATws_4_2G22130 | -
R00659_EXP_2: UTP:pyruvate 2-O-phosphotransferase | Uridine diphosphate + Phosphoenolpyruvate + H+, proton + 0.00470506 prot_G00728 + 0.00459929 prot_G01308 → Pyruvate + Uridine triphosphate | chloroplast | 2.7.1.40 | ATws_4_3G31990 and ATws_4_5G51490 | -
R00769_EXP_2: UTP:D-fructose-6-phosphate 1-phosphotransferase | Uridine triphosphate + H+, proton + D-Fructose 6-phosphate + 0.226838 prot_G01275 → Uridine diphosphate + Fructose 1,6-bisphosphate | chloroplast | 2.7.1.11 | ATws_4_5G60030 | -
R00724_EXP_1: ITP:pyruvate 2-O-phosphotransferase | Phosphoenolpyruvate + 2 H+, proton + IDP + 0.00453322 prot_G00174 + 0.00470506 prot_G00728 → Pyruvate + ITP | chloroplast | 2.7.1.40 | ATws_4_1G39120 and ATws_4_3G31990 | -
R00770_EXP_1: ITP:D-fructose-6-phosphate 1-phosphotransferase | ITP + D-Fructose 6-phosphate + 0.226403 prot_G00533 → IDP + Fructose 1,6-bisphosphate | chloroplast | 2.7.1.11 | ATws_4_2G22130 | -
R00724_EXP_2: ITP:pyruvate 2-O-phosphotransferase | Phosphoenolpyruvate + 2 H+, proton + IDP + 0.00470506 prot_G00728 + 0.00459929 prot_G01308 → Pyruvate + ITP | chloroplast | 2.7.1.40 | ATws_4_3G31990 and ATws_4_5G51490 | -
R00770_EXP_2: ITP:D-fructose-6-phosphate 1-phosphotransferase | ITP + D-Fructose 6-phosphate + 0.226838 prot_G01275 → IDP + Fructose 1,6-bisphosphate | chloroplast | 2.7.1.11 | ATws_4_5G60030 | -
R01052: ADP:D-ribose-5-phosphate adenylyltransferase | Adenosine 5-diphosphate + 3 H+, proton + D-Ribose 5-phosphate + 0.447296 prot_standard → Orthophosphate + ADP-ribose | chloroplast | 2.7.7.35 | - | -
R01138_EXP_1: dATP:pyruvate 2-O-phosphotransferase | Phosphoenolpyruvate + H+, proton + dADP + 0.00453322 prot_G00174 + 0.00470506 prot_G00728 → Pyruvate + dATP | chloroplast | 2.7.1.40 | ATws_4_1G39120 and ATws_4_3G31990 | -
R01138_EXP_2: dATP:pyruvate 2-O-phosphotransferase | Phosphoenolpyruvate + H+, proton + dADP + 0.00470506 prot_G00728 + 0.00459929 prot_G01308 → Pyruvate + dATP | chloroplast | 2.7.1.40 | ATws_4_3G31990 and ATws_4_5G51490 | -
R01375: L-glutamine:phenylpyruvate aminotransferase | Glutamine + H+, proton + Phenylpyruvate + 0.447296 prot_standard → 2-Oxoglutaramate + Phenylalanine | chloroplast | 2.6.1.64 | - | -
R01375_REV: L-glutamine:phenylpyruvate aminotransferase (reversible) | 2-Oxoglutaramate + Phenylalanine + 0.447296 prot_standard → Glutamine + H+, proton + Phenylpyruvate | chloroplast | 2.6.1.64 | - | -
R01655_REV: 5,10-Methenyltetrahydrofolate 5-hydrolase (decyclizing) (reversible) | H+, proton + 10-Formyltetrahydrofolate + 0.0641252 prot_G01123 → H2O, water + 5,10-Methenyltetrahydrofolate | chloroplast | 3.5.4.9 | ATws_4_4G11090 | -
NADPH_dmg_h: spontaneous NADPH damaging; MNXR159750 | H2O, water + NADPH + 0.447296 prot_standard → (6S)-6beta-Hydroxy-1,4,5,6-tetrahydronicotinamide-adenine dinucleotide phosphate | chloroplast | - | - | -
R00188: adenosine-3',5'-bisphosphate 3'-phosphohydrolase | H2O, water + Adenosine 3',5'-bisphosphate + 0.447296 prot_standard → Adenosine 5-monophosphate + Orthophosphate | chloroplast | 3.1.3.7, 3.1.3.97 | - | -
R07176: AMP,sulfite:thioredoxin-disulfide oxidoreductase (adenosine-5'-phosphosulfate-forming) | Adenosine 5-monophosphate + 2 H+, proton + Sulfite + Thioredoxin disulfide + 0.447296 prot_standard → Adenosine 5-phosphosulfate + Thioredoxin | chloroplast | 1.8.4.10 | - | -
R04859: O3-acetyl-L-serine:thiosulfate 2-amino-2-carboxyethyltransferase (reducing, L-cysteine-forming); | Thiosulfate + Thioredoxin + O-Acetyl-L-serine + 0.0498755 prot_P47999 → Acetate + 2 H+, proton + Sulfite + Cysteine + Thioredoxin disulfide | chloroplast | 2.5.1.47 | At2g43750 | -
R04859_REV: O3-acetyl-L-serine:thiosulfate 2-amino-2-carboxyethyltransferase (reducing, L-cysteine-forming); (reversible) | Acetate + 2 H+, proton + Sulfite + Cysteine + Thioredoxin disulfide + 0.00533231 prot_P47999 → Thiosulfate + Thioredoxin + O-Acetyl-L-serine | chloroplast | 2.5.1.47 | At2g43750 | -
R12690 | Thioredoxin + [Protein]-S-sulfanyl-L-cysteine + 0.447296 prot_standard → H+, proton + Thioredoxin disulfide + [Protein]-L-cysteine + Hydrosulfide | chloroplast | 2.8.1.2 | - | -
R01659: dimethylallyl-diphosphate:isopentenyl-diphosphate dimethylallylcistransferase | 3 H+, proton + [PR0101] Isopentenyl_diphosphate + Dimethylallyl_diphosphate + 0.447296 prot_standard → Diphosphate, Pyrophosphate + Neryl diphosphate | chloroplast | 2.5.1.142, 2.5.1.28, 2.5.1.92 | - | -
R05611_EXP_1: rxn12008 | Diphosphate, Pyrophosphate + all-trans-Octaprenyl diphosphate + 27.7594 prot_Q5M731 → [PR0101] Isopentenyl_diphosphate + all-trans-Heptaprenyl diphosphate | chloroplast | 2.5.1.- | At1g22940 | -
R05612_EXP_1: trans-hexaprenyltranstransferase | [PR0101] Isopentenyl_diphosphate + all-trans-Hexaprenyl diphosphate + 34.2924 prot_Q5M731 → Diphosphate, Pyrophosphate + all-trans-Heptaprenyl diphosphate | chloroplast | 2.5.1.- | At1g22940 | -
R05611_EXP_2: rxn12008 | Diphosphate, Pyrophosphate + all-trans-Octaprenyl diphosphate + 76.9609 prot_Q8S948 → [PR0101] Isopentenyl_diphosphate + all-trans-Heptaprenyl diphosphate | chloroplast | 2.5.1.- | At1g78510 | -
R05612_EXP_2: trans-hexaprenyltranstransferase | [PR0101] Isopentenyl_diphosphate + all-trans-Hexaprenyl diphosphate + 80.4705 prot_Q8S948 → Diphosphate, Pyrophosphate + all-trans-Heptaprenyl diphosphate | chloroplast | 2.5.1.- | At1g78510 | -
R05611_EXP_3: rxn12008 | Diphosphate, Pyrophosphate + all-trans-Octaprenyl diphosphate + 225.295 prot_Q9ZU77 → [PR0101] Isopentenyl_diphosphate + all-trans-Heptaprenyl diphosphate | chloroplast | 2.5.1.- | At2g18620 | -
R05612_EXP_3: trans-hexaprenyltranstransferase | [PR0101] Isopentenyl_diphosphate + all-trans-Hexaprenyl diphosphate + 236.586 prot_Q9ZU77 → Diphosphate, Pyrophosphate + all-trans-Heptaprenyl diphosphate | chloroplast | 2.5.1.- | At2g18620 | -
R05611_EXP_4: rxn12008 | Diphosphate, Pyrophosphate + all-trans-Octaprenyl diphosphate + 27.6895 prot_Q9LRR0 → [PR0101] Isopentenyl_diphosphate + all-trans-Heptaprenyl diphosphate | chloroplast | 2.5.1.- | At3g14510 | -
R05612_EXP_4: trans-hexaprenyltranstransferase | [PR0101] Isopentenyl_diphosphate + all-trans-Hexaprenyl diphosphate + 28.9043 prot_Q9LRR0 → Diphosphate, Pyrophosphate + all-trans-Heptaprenyl diphosphate | chloroplast | 2.5.1.- | At3g14510 | -
R05611_EXP_5: rxn12008 | Diphosphate, Pyrophosphate + all-trans-Octaprenyl diphosphate + 583.832 prot_Q9LUE1 → [PR0101] Isopentenyl_diphosphate + all-trans-Heptaprenyl diphosphate | chloroplast | 2.5.1.- | At3g14530 | -
R05612_EXP_5: trans-hexaprenyltranstransferase | [PR0101] Isopentenyl_diphosphate + all-trans-Hexaprenyl diphosphate + 603.511 prot_Q9LUE1 → Diphosphate, Pyrophosphate + all-trans-Heptaprenyl diphosphate | chloroplast | 2.5.1.- | At3g14530 | -
R05611_EXP_6: rxn12008 | Diphosphate, Pyrophosphate + all-trans-Octaprenyl diphosphate + 36.6633 prot_Q9LUD9 → [PR0101] Isopentenyl_diphosphate + all-trans-Heptaprenyl diphosphate | chloroplast | 2.5.1.- | At3g14550 | -
R05612_EXP_6: trans-hexaprenyltranstransferase | [PR0101] Isopentenyl_diphosphate + all-trans-Hexaprenyl diphosphate + 38.5495 prot_Q9LUD9 → Diphosphate, Pyrophosphate + all-trans-Heptaprenyl diphosphate | chloroplast | 2.5.1.- | At3g14550 | -
R05611_EXP_7: rxn12008 | Diphosphate, Pyrophosphate + all-trans-Octaprenyl diphosphate + 37.3429 prot_Q9LIA0 → [PR0101] Isopentenyl_diphosphate + all-trans-Heptaprenyl diphosphate | chloroplast | 2.5.1.- | At3g29430 | -
R05612_EXP_7: trans-hexaprenyltranstransferase | [PR0101] Isopentenyl_diphosphate + all-trans-Hexaprenyl diphosphate + 39.4941 prot_Q9LIA0 → Diphosphate, Pyrophosphate + all-trans-Heptaprenyl diphosphate | chloroplast | 2.5.1.- | At3g29430 | -
R05611_EXP_8: rxn12008 | Diphosphate, Pyrophosphate + all-trans-Octaprenyl diphosphate + 93.9666 prot_Q9LHR4 → [PR0101] Isopentenyl_diphosphate + all-trans-Heptaprenyl diphosphate | chloroplast | 2.5.1.- | At3g32040 | -
R05612_EXP_8: trans-hexaprenyltranstransferase | [PR0101] Isopentenyl_diphosphate + all-trans-Hexaprenyl diphosphate + 98.4127 prot_Q9LHR4 → Diphosphate, Pyrophosphate + all-trans-Heptaprenyl diphosphate | chloroplast | 2.5.1.- | At3g32040 | -
R05611_EXP_9: rxn12008 | Diphosphate, Pyrophosphate + all-trans-Octaprenyl diphosphate + 22.3278 prot_P34802 → [PR0101] Isopentenyl_diphosphate + all-trans-Heptaprenyl diphosphate | chloroplast | 2.5.1.- | At4g36810 | -
R05612_EXP_9: trans-hexaprenyltranstransferase | [PR0101] Isopentenyl_diphosphate + all-trans-Hexaprenyl diphosphate + 23.8807 prot_P34802 → Diphosphate, Pyrophosphate + all-trans-Heptaprenyl diphosphate | chloroplast | 2.5.1.- | At4g36810 | -
R12638_REV: (reversible) | Diphosphate, Pyrophosphate + 2-cis,6-cis-Farnesyl diphosphate + 0.447296 prot_standard → [PR0101] Isopentenyl_diphosphate + Neryl diphosphate | chloroplast | 2.5.1.142, 2.5.1.92 | - | -
R05613_EXP_1: PPTT | [PR0101] Isopentenyl_diphosphate + all-trans-Pentaprenyl diphosphate + 39.6107 prot_Q5M731 → Diphosphate, Pyrophosphate + all-trans-Hexaprenyl diphosphate | chloroplast | 2.5.1.- | At1g22940 | -
R12639_REV: (reversible) | Diphosphate, Pyrophosphate + Nerylneryl diphosphate + 0.447296 prot_standard → [PR0101] Isopentenyl_diphosphate + 2-cis,6-cis-Farnesyl diphosphate | chloroplast | 2.5.1.142 | - | -
R05613_EXP_2: PPTT | [PR0101] Isopentenyl_diphosphate + all-trans-Pentaprenyl diphosphate + 83.1799 prot_Q8S948 → Diphosphate, Pyrophosphate + all-trans-Hexaprenyl diphosphate | chloroplast | 2.5.1.- | At1g78510 | -
R05613_EXP_3: PPTT | [PR0101] Isopentenyl_diphosphate + all-trans-Pentaprenyl diphosphate + 244.955 prot_Q9ZU77 → Diphosphate, Pyrophosphate + all-trans-Hexaprenyl diphosphate | chloroplast | 2.5.1.- | At2g18620 | -
R05613_EXP_4: PPTT | [PR0101] Isopentenyl_diphosphate + all-trans-Pentaprenyl diphosphate + 29.8548 prot_Q9LRR0 → Diphosphate, Pyrophosphate + all-trans-Hexaprenyl diphosphate | chloroplast | 2.5.1.- | At3g14510 | -
R05613_EXP_5: PPTT | [PR0101] Isopentenyl_diphosphate + all-trans-Pentaprenyl diphosphate + 617.385 prot_Q9LUE1 → Diphosphate, Pyrophosphate + all-trans-Hexaprenyl diphosphate | chloroplast | 2.5.1.- | At3g14530 | -
R05613_EXP_6: PPTT | [PR0101] Isopentenyl_diphosphate + all-trans-Pentaprenyl diphosphate + 40.0223 prot_Q9LUD9 → Diphosphate, Pyrophosphate + all-trans-Hexaprenyl diphosphate | chloroplast | 2.5.1.- | At3g14550 | -
R05613_EXP_7: PPTT | [PR0101] Isopentenyl_diphosphate + all-trans-Pentaprenyl diphosphate + 41.1821 prot_Q9LIA0 → Diphosphate, Pyrophosphate + all-trans-Hexaprenyl diphosphate | chloroplast | 2.5.1.- | At3g29430 | -
R05613_EXP_8: PPTT | [PR0101] Isopentenyl_diphosphate + all-trans-Pentaprenyl diphosphate + 101.841 prot_Q9LHR4 → Diphosphate, Pyrophosphate + all-trans-Hexaprenyl diphosphate | chloroplast | 2.5.1.- | At3g32040 | -
R05613_EXP_9: PPTT | [PR0101] Isopentenyl_diphosphate + all-trans-Pentaprenyl diphosphate + 24.8043 prot_P34802 → Diphosphate, Pyrophosphate + all-trans-Hexaprenyl diphosphate | chloroplast | 2.5.1.- | At4g36810 | -
R07267_EXP_1: (E)-octaprenyl-diphosphate:isopentenyl-diphosphate octaprenyltranstransferase | [PR0101] Isopentenyl_diphosphate + all-trans-Octaprenyl diphosphate + 27.7594 prot_Q5M731 → Diphosphate, Pyrophosphate + all-trans-Nonaprenyl diphosphate | chloroplast | 2.5.1.- | At1g22940 | -
R07267_EXP_2: (E)-octaprenyl-diphosphate:isopentenyl-diphosphate octaprenyltranstransferase | [PR0101] Isopentenyl_diphosphate + all-trans-Octaprenyl diphosphate + 76.9609 prot_Q8S948 → Diphosphate, Pyrophosphate + all-trans-Nonaprenyl diphosphate | chloroplast | 2.5.1.- | At1g78510 | -
R07267_EXP_3: (E)-octaprenyl-diphosphate:isopentenyl-diphosphate octaprenyltranstransferase | [PR0101] Isopentenyl_diphosphate + all-trans-Octaprenyl diphosphate + 225.295 prot_Q9ZU77 → Diphosphate, Pyrophosphate + all-trans-Nonaprenyl diphosphate | chloroplast | 2.5.1.- | At2g18620 | -
R07267_EXP_4: (E)-octaprenyl-diphosphate:isopentenyl-diphosphate octaprenyltranstransferase | [PR0101] Isopentenyl_diphosphate + all-trans-Octaprenyl diphosphate + 27.6895 prot_Q9LRR0 → Diphosphate, Pyrophosphate + all-trans-Nonaprenyl diphosphate | chloroplast | 2.5.1.- | At3g14510 | -
R07267_EXP_5: (E)-octaprenyl-diphosphate:isopentenyl-diphosphate octaprenyltranstransferase | [PR0101] Isopentenyl_diphosphate + all-trans-Octaprenyl diphosphate + 583.832 prot_Q9LUE1 → Diphosphate, Pyrophosphate + all-trans-Nonaprenyl diphosphate | chloroplast | 2.5.1.- | At3g14530 | -
R07267_EXP_6: (E)-octaprenyl-diphosphate:isopentenyl-diphosphate octaprenyltranstransferase | [PR0101] Isopentenyl_diphosphate + all-trans-Octaprenyl diphosphate + 36.6633 prot_Q9LUD9 → Diphosphate, Pyrophosphate + all-trans-Nonaprenyl diphosphate | chloroplast | 2.5.1.- | At3g14550 | -
R07267_EXP_7: (E)-octaprenyl-diphosphate:isopentenyl-diphosphate octaprenyltranstransferase | [PR0101] Isopentenyl_diphosphate + all-trans-Octaprenyl diphosphate + 37.3429 prot_Q9LIA0 → Diphosphate, Pyrophosphate + all-trans-Nonaprenyl diphosphate | chloroplast | 2.5.1.- | At3g29430 | -
R07267_EXP_8: (E)-octaprenyl-diphosphate:isopentenyl-diphosphate octaprenyltranstransferase | [PR0101] Isopentenyl_diphosphate + all-trans-Octaprenyl diphosphate + 93.9666 prot_Q9LHR4 → Diphosphate, Pyrophosphate + all-trans-Nonaprenyl diphosphate | chloroplast | 2.5.1.- | At3g32040 | -
R07267_EXP_9: (E)-octaprenyl-diphosphate:isopentenyl-diphosphate octaprenyltranstransferase | [PR0101] Isopentenyl_diphosphate + all-trans-Octaprenyl diphosphate + 22.3278 prot_P34802 → Diphosphate, Pyrophosphate + all-trans-Nonaprenyl diphosphate | chloroplast | 2.5.1.- | At4g36810 | -
R12638 | [PR0101] Isopentenyl_diphosphate + Neryl diphosphate + 0.447296 prot_standard → Diphosphate, Pyrophosphate + 2-cis,6-cis-Farnesyl diphosphate | chloroplast | 2.5.1.142, 2.5.1.92 | - | -
R12639 | [PR0101] Isopentenyl_diphosphate + 2-cis,6-cis-Farnesyl diphosphate + 0.447296 prot_standard → Diphosphate, Pyrophosphate + Nerylneryl diphosphate | chloroplast | 2.5.1.142 | - | -
hepta2octaPP_h_EXP_1: (E)-heptaprenyl-diphosphate:isopentenyl-diphosphate heptaprenyltranstransferase | [PR0101] Isopentenyl_diphosphate + all-trans-Heptaprenyl diphosphate + 36.0549 prot_Q5M731 → Diphosphate, Pyrophosphate + all-trans-Octaprenyl diphosphate | chloroplast | - | At1g22940 | -
hepta2octaPP_h_EXP_2: (E)-heptaprenyl-diphosphate:isopentenyl-diphosphate heptaprenyltranstransferase | [PR0101] Isopentenyl_diphosphate + all-trans-Heptaprenyl diphosphate + 0.4159 prot_Q8S948 → Diphosphate, Pyrophosphate + all-trans-Octaprenyl diphosphate | chloroplast | - | At1g78510 | -
hepta2octaPP_h_EXP_3: (E)-heptaprenyl-diphosphate:isopentenyl-diphosphate heptaprenyltranstransferase | [PR0101] Isopentenyl_diphosphate + all-trans-Heptaprenyl diphosphate + 9.44192 prot_Q9ZU77 → Diphosphate, Pyrophosphate + all-trans-Octaprenyl diphosphate | chloroplast | - | At2g18620 | -
hepta2octaPP_h_EXP_4: (E)-heptaprenyl-diphosphate:isopentenyl-diphosphate heptaprenyltranstransferase | [PR0101] Isopentenyl_diphosphate + all-trans-Heptaprenyl diphosphate + 9.82222 prot_Q9LRR0 → Diphosphate, Pyrophosphate + all-trans-Octaprenyl diphosphate | chloroplast | - | At3g14510 | -
hepta2octaPP_h_EXP_5: (E)-heptaprenyl-diphosphate:isopentenyl-diphosphate heptaprenyltranstransferase | [PR0101] Isopentenyl_diphosphate + all-trans-Heptaprenyl diphosphate + 9.76591 prot_Q9LUE1 → Diphosphate, Pyrophosphate + all-trans-Octaprenyl diphosphate | chloroplast | - | At3g14530 | -
hepta2octaPP_h_EXP_6: (E)-heptaprenyl-diphosphate:isopentenyl-diphosphate heptaprenyltranstransferase | [PR0101] Isopentenyl_diphosphate + all-trans-Heptaprenyl diphosphate + 9.80909 prot_Q9LUD9 → Diphosphate, Pyrophosphate + all-trans-Octaprenyl diphosphate | chloroplast | - | At3g14550 | -
hepta2octaPP_h_EXP_7: (E)-heptaprenyl-diphosphate:isopentenyl-diphosphate heptaprenyltranstransferase | [PR0101] Isopentenyl_diphosphate + all-trans-Heptaprenyl diphosphate + 9.72273 prot_Q9LIA0 → Diphosphate, Pyrophosphate + all-trans-Octaprenyl diphosphate | chloroplast | - | At3g29430 | -
hepta2octaPP_h_EXP_8: (E)-heptaprenyl-diphosphate:isopentenyl-diphosphate heptaprenyltranstransferase | [PR0101] Isopentenyl_diphosphate + all-trans-Heptaprenyl diphosphate + 9.83232 prot_Q9LHR4 → Diphosphate, Pyrophosphate + all-trans-Octaprenyl diphosphate | chloroplast | - | At3g32040 | -
hepta2octaPP_h_EXP_9: (E)-heptaprenyl-diphosphate:isopentenyl-diphosphate heptaprenyltranstransferase | [PR0101] Isopentenyl_diphosphate + all-trans-Heptaprenyl diphosphate + 10.1449 prot_P34802 → Diphosphate, Pyrophosphate + all-trans-Octaprenyl diphosphate | chloroplast | - | At4g36810 | -
R01858_EXP_1: dGTP:pyruvate 2-O-phosphotransferase | Phosphoenolpyruvate + 2 H+, proton + dGDP + 0.00542854 prot_Q93Z53 + 0.00564667 prot_Q9LIK0 → Pyruvate + dGTP | chloroplast | 2.7.1.40 | At1g32440 and At3g22960 | -
R01858_EXP_2: dGTP:pyruvate 2-O-phosphotransferase | Phosphoenolpyruvate + 2 H+, proton + dGDP + 0.00550718 prot_Q9FLW9 + 0.00564667 prot_Q9LIK0 → Pyruvate + dGTP | chloroplast | 2.7.1.40 | At3g22960 and At5g52920 | -
R02016: NADPH:oxidized-thioredoxin oxidoreductase | NADPH + H+, proton + Thioredoxin disulfide + 0.14108 prot_O22229 → NADP+ + Thioredoxin | chloroplast | 1.8.1.9 | At2g41680 | -
R03321: beta-D-Glucose 6-phosphate ketol-isomerase | 2 H+, proton + beta-D-glucose 6-phosphate + 0.00466817 prot_G01177 → D-Fructose 6-phosphate | chloroplast | 5.3.1.9 | ATws_4_4G31790 | -
R03321_REV: beta-D-Glucose 6-phosphate ketol-isomerase (reversible) | D-Fructose 6-phosphate + 0.0239154 prot_G01177 → 2 H+, proton + beta-D-glucose 6-phosphate | chloroplast | 5.3.1.9 | ATws_4_4G31790 | -